Metabolic pathways - Durio zibethinus (durian) (part 4 of 14)
KEGG pathway dzi01100
Organism: Durio zibethinus (durian) (Eukaryotes > Plants > Eudicots > Mallow family)
Projected from a reference pathway through KEGG orthologs, so not all of it need apply to this organism.

[Deoxyribonucleotide biosynthesis, ADP/GDP/CDP/UDP => dATP/dGTP/dCTP/dUTP (module M00053, complete in this genome)]
Step 4: dGDP <=> dGTP. ATP + dGDP <=> ADP + dGTP (R01857, EC 2.7.4.6). Catalysed by nucleoside-diphosphate kinase: 111278924, 111288413, 111291334, 111291369, 111304546, 111307565, 111313731, 111317863.
Step 5: New starting compound: CDP <=> dCDP. dCDP + Thioredoxin disulfide + H2O <=> Thioredoxin + CDP (R02024, EC 1.17.4.1). Catalysed by ribonucleoside-diphosphate reductase subunit M1: 111292457, 111315727; ribonucleoside-diphosphate reductase subunit M2: RNR2A, 111293093, 111300488, 111315892.
Step 6: dCDP <=> dCTP. ATP + dCDP <=> ADP + dCTP (R02326, EC 2.7.4.6). Catalysed by nucleoside-diphosphate kinase: 111278924, 111288413, 111291334, 111291369, 111304546, 111307565, 111313731, 111317863.
Step 7: New starting compound: UDP <=> dUDP. dUDP + Thioredoxin disulfide + H2O <=> Thioredoxin + UDP (R02018, EC 1.17.4.1). Catalysed by ribonucleoside-diphosphate reductase subunit M1: 111292457, 111315727; ribonucleoside-diphosphate reductase subunit M2: RNR2A, 111293093, 111300488, 111315892.
Step 8: dUDP <=> dUTP. ATP + dUDP <=> ADP + dUTP (R02331, EC 2.7.4.6). Catalysed by nucleoside-diphosphate kinase: 111278924, 111288413, 111291334, 111291369, 111304546, 111307565, 111313731, 111317863.

[Citrate cycle, first carbon oxidation, oxaloacetate => 2-oxoglutarate (module M00010, complete in this genome)]
Step 1: Oxaloacetate + Acetyl-CoA <=> Citrate. Citrate + CoA <=> Acetyl-CoA + H2O + Oxaloacetate (R00351, EC 2.3.3.1). Catalysed by citrate synthase: 111286249, 111291865.
Step 2: Citrate <=> Isocitrate. Citrate <=> cis-Aconitate + H2O (R01325, EC 4.2.1.3). Catalysed by aconitate hydratase: 111275671, 111281778, 111287281, 111289097, 111291741, 111317268, 111318192. Then: Isocitrate <=> cis-Aconitate + H2O (R01900, EC 4.2.1.3). Catalysed by aconitate hydratase: 111275671, 111281778, 111287281, 111289097, 111291741, 111317268, 111318192. Alternatively: Citrate <=> Isocitrate (R01324, EC 4.2.1.3). Catalysed by aconitate hydratase: 111275671, 111281778, 111287281, 111289097, 111291741, 111317268, 111318192.
Step 3: Isocitrate <=> 2-Oxoglutarate. Isocitrate + NADP+ <=> Oxalosuccinate + NADPH + H+ (R01899, EC 1.1.1.42). Catalysed by isocitrate dehydrogenase: 111276095, 111293179, CICDH (111305810), 111316629. Then: Oxalosuccinate <=> 2-Oxoglutarate + CO2 (R00268, EC 1.1.1.42). Catalysed by isocitrate dehydrogenase: 111276095, 111293179, CICDH, 111316629. Alternatively: Isocitrate + NADP+ <=> 2-Oxoglutarate + CO2 + NADPH + H+ (R00267, EC 1.1.1.42). Catalysed by isocitrate dehydrogenase: 111276095, 111293179, CICDH, 111316629. Alternatively: Isocitrate + NAD+ <=> 2-Oxoglutarate + CO2 + NADH + H+ (R00709, EC 1.1.1.41). Catalysed by isocitrate dehydrogenase (NAD+): 111282744, 111292400, 111293941, 111297258, 111298126, 111300142, 111311839.

[Ascorbate biosynthesis, plants, fructose-6P => ascorbate (module M00114, complete in this genome)]
Step 1: D-Fructose 6-phosphate <=> D-Mannose 6-phosphate. D-Mannose 6-phosphate <=> D-Fructose 6-phosphate (R00772, EC 5.3.1.8). Catalysed by mannose-6-phosphate isomerase: 111305749, 111313629, 111313634.
Step 2: D-Mannose 6-phosphate <=> D-Mannose 1-phosphate (R01818, EC 5.4.2.8). Catalysed by phosphomannomutase: 111313842.
Step 3: D-Mannose 1-phosphate <=> GDP-mannose. GTP + D-Mannose 1-phosphate <=> Diphosphate + GDP-mannose (R00885, EC 2.7.7.13). Catalysed by mannose-1-phosphate guanylyltransferase: 111289197, 111290863, 111291642, 111296383, 111296607, 111310178, 111312043.
Step 4: GDP-mannose <=> GDP-L-galactose (R00889, EC 5.1.3.18). Catalysed by GDP-D-mannose 3', 5'-epimerase: 111277180, 111296990.
Step 5: GDP-L-galactose <=> beta-L-Galactose 1-phosphate. GDP-L-galactose + D-Mannose 1-phosphate <=> beta-L-Galactose 1-phosphate + GDP-mannose (R07678, EC 2.7.7.69). Catalysed by GDP-L-galactose phosphorylase: 111275655, 111280429, 111301584.
Step 6: beta-L-Galactose 1-phosphate <=> L-Galactose. beta-L-Galactose 1-phosphate + H2O <=> L-Galactose + Orthophosphate (R07674, EC 3.1.3.93). Catalysed by inositol-phosphate phosphatase / L-galactose 1-phosphate phosphatase: 111274054, 111278317; inositol-phosphate phosphatase / L-galactose 1-phosphate phosphatase / histidinol-phosphatase: IMPL2.
Step 7: L-Galactose <=> L-Galactono-1,4-lactone. L-Galactose + NAD+ <=> L-Galactono-1,4-lactone + NADH + H+ (R07675, EC 1.1.1.316). Catalysed by L-galactose dehydrogenase: 111308642.
Step 8: L-Galactono-1,4-lactone <=> Ascorbate. L-Galactono-1,4-lactone + 2 Ferricytochrome c <=> Ascorbate + 2 Ferrocytochrome c + 2 H+ (R00640, EC 1.3.2.3). Catalysed by L-galactono-1,4-lactone dehydrogenase: GLDH (111311469).

[Gibberellin A12 biosynthesis, plants, GAPP => GA12 (module M00927, complete in this genome)]
Step 1: Geranylgeranyl diphosphate <=> ent-Copalyl diphosphate (R02068, EC 5.5.1.13). Catalysed by ent-copalyl diphosphate synthase: 111283716, 111306089, GA1 (111313423).
Step 2: ent-Copalyl diphosphate <=> ent-Kaurene. ent-Copalyl diphosphate <=> ent-Kaurene + Diphosphate (R05092, EC 4.2.3.19). Catalysed by ent-kaurene synthase: GA2 (111287930).
Step 3: ent-Kaurene <=> Kaur-16-en-18-ol. ent-Kaurene + [Reduced NADPH---hemoprotein reductase] + Oxygen <=> Kaur-16-en-18-ol + [Oxidized NADPH---hemoprotein reductase] + H2O (R06291, EC 1.14.14.86). Catalysed by ent-kaurene oxidase: GA3 (111312649).
Step 4: Kaur-16-en-18-ol <=> Kaur-16-en-18-al. Kaur-16-en-18-ol + [Reduced NADPH---hemoprotein reductase] + Oxygen <=> Kaur-16-en-18-al + [Oxidized NADPH---hemoprotein reductase] + 2 H2O (R06292, EC 1.14.14.86). Catalysed by ent-kaurene oxidase: GA3.
Step 5: Kaur-16-en-18-al <=> Kaur-16-en-18-oic acid. Kaur-16-en-18-al + [Reduced NADPH---hemoprotein reductase] + Oxygen <=> Kaur-16-en-18-oic acid + [Oxidized NADPH---hemoprotein reductase] + H2O (R06293, EC 1.14.14.86). Catalysed by ent-kaurene oxidase: GA3.
Step 6: Kaur-16-en-18-oic acid <=> ent-7alpha-Hydroxykaur-16-en-19-oic acid. Kaur-16-en-18-oic acid + [Reduced NADPH---hemoprotein reductase] + Oxygen <=> ent-7alpha-Hydroxykaur-16-en-19-oic acid + [Oxidized NADPH---hemoprotein reductase] + H2O (R06294, EC 1.14.14.107). Catalysed by ent-kaurenoic acid monooxygenase: 111290800, 111290999, 111296387, 111318451.
Step 7: ent-7alpha-Hydroxykaur-16-en-19-oic acid <=> Gibberellin A12 aldehyde. ent-7alpha-Hydroxykaur-16-en-19-oic acid + [Reduced NADPH---hemoprotein reductase] + Oxygen <=> Gibberellin A12 aldehyde + [Oxidized NADPH---hemoprotein reductase] + 2 H2O (R06295, EC 1.14.14.107). Catalysed by ent-kaurenoic acid monooxygenase: 111290800, 111290999, 111296387, 111318451.
Step 8: Gibberellin A12 aldehyde <=> Gibberellin A12. Gibberellin A12 aldehyde + [Reduced NADPH---hemoprotein reductase] + Oxygen <=> Gibberellin A12 + [Oxidized NADPH---hemoprotein reductase] + H2O (R06297, EC 1.14.14.107). Catalysed by ent-kaurenoic acid monooxygenase: 111290800, 111290999, 111296387, 111318451.

[Gibberellin A4/A1 biosynthesis, plants, GA12/GA53 => GA4/GA1 (module M00928, complete in this genome)]
Step 1: Gibberellin A12 <=> Gibberellin A15 open lactone. Gibberellin A12 + 2-Oxoglutarate + Oxygen <=> Gibberellin A15 open lactone + Succinate + CO2 (R06322, EC 1.14.11.12). Catalysed by gibberellin-44 dioxygenase: 111287982, 111288352, 111290618, 111305923, 111311219, 111311221, 111316061, 111316607.
Step 2: Gibberellin A15 open lactone <=> Gibberellin A24. Gibberellin A15 open lactone + 2-Oxoglutarate + Oxygen <=> Gibberellin A24 + Succinate + CO2 + H2O (R06323, EC 1.14.11.12). Catalysed by gibberellin-44 dioxygenase: 111287982, 111288352, 111290618, 111305923, 111311219, 111311221, 111316061, 111316607.
Step 3: Gibberellin A24 <=> Gibberellin A9. Gibberellin A24 <=> Gibberellin A9 + CO2 (R06326, EC 1.14.11.12). Catalysed by gibberellin-44 dioxygenase: 111287982, 111288352, 111290618, 111305923, 111311219, 111311221, 111316061, 111316607.
Step 4: Gibberellin A9 <=> Gibberellin A4. Gibberellin A9 + 2-Oxoglutarate + Oxygen <=> Gibberellin A4 + Succinate + CO2 (R06336, EC 1.14.11.15). Catalysed by gibberellin 3beta-dioxygenase: 111281136, 111300330, GA3OX3 (111300842), 111303359, 111318557.
Step 5: New starting compound: Gibberellin A53 <=> Gibberellin A44 diacid. Gibberellin A53 + 2-Oxoglutarate + Oxygen <=> Gibberellin A44 diacid + Succinate + CO2 (R05097, EC 1.14.11.12). Catalysed by gibberellin-44 dioxygenase: 111287982, 111288352, 111290618, 111305923, 111311219, 111311221, 111316061, 111316607.
Step 6: Gibberellin A44 diacid <=> Gibberellin A19. Gibberellin A44 diacid + 2-Oxoglutarate + Oxygen <=> Gibberellin A19 + Succinate + CO2 + H2O (R03806, EC 1.14.11.12). Catalysed by gibberellin-44 dioxygenase: 111287982, 111288352, 111290618, 111305923, 111311219, 111311221, 111316061, 111316607.
Step 7: Gibberellin A19 <=> Gibberellin A20. Gibberellin A19 + 2 2-Oxoglutarate + 2 Oxygen <=> Gibberellin A20 + 3 CO2 + 2 Succinate + H2O (R03807, EC 1.14.11.12). Catalysed by gibberellin-44 dioxygenase: 111287982, 111288352, 111290618, 111305923, 111311219, 111311221, 111316061, 111316607.
Step 8: Gibberellin A20 <=> Gibberellin A1. Gibberellin A20 + 2-Oxoglutarate + Oxygen <=> Gibberellin A1 + Succinate + CO2 (R03009, EC 1.14.11.15). Catalysed by gibberellin 3beta-dioxygenase: 111281136, 111300330, GA3OX3, 111303359, 111318557.

[Shikimate pathway, phosphoenolpyruvate + erythrose-4P => chorismate (module M00022, complete in this genome)]
Step 1: Phosphoenolpyruvate + D-Erythrose 4-phosphate <=> 2-Dehydro-3-deoxy-D-arabino-heptonate 7-phosphate. Phosphoenolpyruvate + D-Erythrose 4-phosphate + H2O <=> 2-Dehydro-3-deoxy-D-arabino-heptonate 7-phosphate + Orthophosphate (R01826, EC 2.5.1.54). Catalysed by 3-deoxy-7-phosphoheptulonate synthase: 111283579, 111290685, 111305090, 111312407, 111314940.
Step 2: 2-Dehydro-3-deoxy-D-arabino-heptonate 7-phosphate <=> 3-Dehydroquinate. 2-Dehydro-3-deoxy-D-arabino-heptonate 7-phosphate <=> 3-Dehydroquinate + Orthophosphate (R03083, EC 4.2.3.4). Catalysed by 3-dehydroquinate synthase: 111292245.
Step 3: 3-Dehydroquinate <=> 3-Dehydroshikimate. 3-Dehydroquinate <=> 3-Dehydroshikimate + H2O (R03084, EC 4.2.1.10). Catalysed by 3-dehydroquinate dehydratase / shikimate dehydrogenase: 111280103, 111295533, 111295988, 111296929, 111297983, 111305144, 111307162.
Step 4: 3-Dehydroshikimate <=> Shikimate. Shikimate + NADP+ <=> 3-Dehydroshikimate + NADPH + H+ (R02413, EC 1.1.1.25). Catalysed by 3-dehydroquinate dehydratase / shikimate dehydrogenase: 111280103, 111295533, 111295988, 111296929, 111297983, 111305144, 111307162.
Step 5: Shikimate <=> Shikimate 3-phosphate. ATP + Shikimate <=> ADP + Shikimate 3-phosphate (R02412, EC 2.7.1.71). Catalysed by shikimate kinase: 111293095, 111316393, 111316922.
Step 6: Shikimate 3-phosphate <=> 5-O-(1-Carboxyvinyl)-3-phosphoshikimate. Phosphoenolpyruvate + Shikimate 3-phosphate <=> Orthophosphate + 5-O-(1-Carboxyvinyl)-3-phosphoshikimate (R03460, EC 2.5.1.19). Catalysed by 3-phosphoshikimate 1-carboxyvinyltransferase: 111304608, 111304609, 111313782.
Step 7: 5-O-(1-Carboxyvinyl)-3-phosphoshikimate <=> Chorismate. 5-O-(1-Carboxyvinyl)-3-phosphoshikimate <=> Chorismate + Orthophosphate (R01714, EC 4.2.3.5). Catalysed by chorismate synthase: 111297021, 111310304.

[C5 isoprenoid biosynthesis, mevalonate pathway (module M00095, complete in this genome)]
Step 1: Acetyl-CoA <=> Acetoacetyl-CoA. Reaction R00238 (111275290, 111305536, 111279952, 111283804, 111289112, 111305385, 111307895), as in step 28 of module M00087.
Step 2: Acetoacetyl-CoA + Acetyl-CoA <=> (S)-3-Hydroxy-3-methylglutaryl-CoA. (S)-3-Hydroxy-3-methylglutaryl-CoA + CoA <=> Acetyl-CoA + H2O + Acetoacetyl-CoA (R01978, EC 2.3.3.10). Catalysed by hydroxymethylglutaryl-CoA synthase: 111277649, 111289405, 111306015.
Step 3: (S)-3-Hydroxy-3-methylglutaryl-CoA <=> (R)-Mevalonate. (R)-Mevalonate + CoA + 2 NADP+ <=> (S)-3-Hydroxy-3-methylglutaryl-CoA + 2 NADPH + 2 H+ (R02082, EC 1.1.1.34). Catalysed by hydroxymethylglutaryl-CoA reductase (NADPH): 111282133, 111294897, 111295040, 111309162.
Step 4: (R)-Mevalonate <=> (R)-5-Phosphomevalonate. ATP + (R)-Mevalonate <=> ADP + (R)-5-Phosphomevalonate (R02245, EC 2.7.1.36). Catalysed by mevalonate kinase: 111277289, 111296455.
Step 5: (R)-5-Phosphomevalonate <=> (R)-5-Diphosphomevalonate. ATP + (R)-5-Phosphomevalonate <=> ADP + (R)-5-Diphosphomevalonate (R03245, EC 2.7.4.2). Catalysed by phosphomevalonate kinase: 111289535, 111304407.
Step 6: (R)-5-Diphosphomevalonate <=> Isopentenyl diphosphate. ATP + (R)-5-Diphosphomevalonate <=> ADP + Orthophosphate + Isopentenyl diphosphate + CO2 (R01121, EC 4.1.1.33). Catalysed by diphosphomevalonate decarboxylase: 111296207.
Step 7: Isopentenyl diphosphate <=> Dimethylallyl diphosphate (R01123, EC 5.3.3.2). Catalysed by isopentenyl-diphosphate Delta-isomerase: 111276834, 111295067.

[Tryptophan biosynthesis, chorismate => tryptophan (module M00023, complete in this genome)]
Step 1: Chorismate <=> Anthranilate. Chorismate + Ammonia <=> Anthranilate + Pyruvate + H2O (R00985, EC 4.1.3.27). Catalysed by anthranilate synthase component I: 111284654, 111301329, 111310133; anthranilate synthase component II: 111282821, 111288372. Alternatively: Chorismate + L-Glutamine <=> Anthranilate + Pyruvate + L-Glutamate (R00986, EC 4.1.3.27). Catalysed by anthranilate synthase component I: 111284654, 111301329, 111310133; anthranilate synthase component II: 111282821, 111288372.
Step 2: Anthranilate <=> N-(5-Phospho-D-ribosyl)anthranilate. N-(5-Phospho-D-ribosyl)anthranilate + Diphosphate <=> Anthranilate + 5-Phospho-alpha-D-ribose 1-diphosphate (R01073, EC 2.4.2.18). Catalysed by anthranilate phosphoribosyltransferase: 111289896, 111290255.
Step 3: N-(5-Phospho-D-ribosyl)anthranilate <=> 1-(2-Carboxyphenylamino)-1-deoxy-D-ribulose 5-phosphate (R03509, EC 5.3.1.24). Catalysed by phosphoribosylanthranilate isomerase: 111294044.
Step 4: 1-(2-Carboxyphenylamino)-1-deoxy-D-ribulose 5-phosphate <=> Indoleglycerol phosphate. 1-(2-Carboxyphenylamino)-1-deoxy-D-ribulose 5-phosphate <=> Indoleglycerol phosphate + CO2 + H2O (R03508, EC 4.1.1.48). Catalysed by indole-3-glycerol phosphate synthase: 111305533.
Step 5: Indoleglycerol phosphate <=> L-Tryptophan. L-Serine + Indoleglycerol phosphate <=> L-Tryptophan + D-Glyceraldehyde 3-phosphate + H2O (R02722, EC 4.2.1.20). Catalysed by tryptophan synthase alpha chain: 111306105; tryptophan synthase beta chain: 111275699, 111281337, 111287933; tryptophan synthase beta chain: TSBTYPE2 (111313623).

[Ornithine biosynthesis, glutamate => ornithine (module M00028, complete in this genome)]
Step 1: L-Glutamate <=> N-Acetyl-L-glutamate. Acetyl-CoA + L-Glutamate <=> CoA + N-Acetyl-L-glutamate (R00259, EC 2.3.1.1). Catalysed by glutamate N-acetyltransferase / amino-acid N-acetyltransferase: 111293610; amino-acid N-acetyltransferase: 111291748, 111317048.
Step 2: N-Acetyl-L-glutamate <=> N-Acetyl-L-glutamate 5-phosphate. ATP + N-Acetyl-L-glutamate <=> ADP + N-Acetyl-L-glutamate 5-phosphate (R02649, EC 2.7.2.8). Catalysed by acetylglutamate kinase: 111276790, 111315725.
Step 3: N-Acetyl-L-glutamate 5-phosphate <=> N-Acetyl-L-glutamate 5-semialdehyde. N-Acetyl-L-glutamate 5-semialdehyde + Orthophosphate + NADP+ <=> N-Acetyl-L-glutamate 5-phosphate + NADPH + H+ (R03443, EC 1.2.1.38). Catalysed by N-acetyl-gamma-glutamyl-phosphate reductase: 111282684.
Step 4: N-Acetyl-L-glutamate 5-semialdehyde <=> N-Acetylornithine. N-Acetylornithine + 2-Oxoglutarate <=> N-Acetyl-L-glutamate 5-semialdehyde + L-Glutamate (R02283, EC 2.6.1.11). Catalysed by acetylornithine aminotransferase: 111274402, 111278795.
Step 5: N-Acetylornithine <=> L-Ornithine. N-Acetylornithine + H2O <=> Acetate + L-Ornithine (R00669, EC 3.5.1.14, 3.5.1.16). Catalysed by acetylornithine deacetylase: 111289449, 111304759; aminoacylase: 111282920, 111315623. Alternatively: N-Acetylornithine + L-Glutamate <=> L-Ornithine + N-Acetyl-L-glutamate (R02282, EC 2.3.1.35). Catalysed by glutamate N-acetyltransferase / amino-acid N-acetyltransferase: 111293610.

[Pyrimidine degradation, uracil => beta-alanine, thymine => 3-aminoisobutanoate (module M00046, complete in this genome)]
Step 1: Uracil <=> 5,6-Dihydrouracil. 5,6-Dihydrouracil + NADP+ <=> Uracil + NADPH + H+ (R00978, EC 1.3.1.2). Catalysed by dihydropyrimidine dehydrogenase (NADP+): 111282270, PYD1 (111311393).
Step 2: 5,6-Dihydrouracil <=> 3-Ureidopropionate. 5,6-Dihydrouracil + H2O <=> 3-Ureidopropionate (R02269, EC 3.5.2.2). Catalysed by dihydropyrimidinase: PYD2 (111286000).
Step 3: 3-Ureidopropionate <=> beta-Alanine. 3-Ureidopropionate + H2O <=> beta-Alanine + CO2 + Ammonia (R00905, EC 3.5.1.6). Catalysed by beta-ureidopropionase: 111282408.
Step 4: New starting compound: Thymine <=> (R)-5,6-Dihydrothymine. (R)-5,6-Dihydrothymine + NADP+ <=> Thymine + NADPH + H+ (R01415, EC 1.3.1.2). Catalysed by dihydropyrimidine dehydrogenase (NADP+): 111282270, PYD1.
Step 5: (R)-5,6-Dihydrothymine <=> (R)-3-Ureidoisobutyrate. (R)-5,6-Dihydrothymine + H2O <=> (R)-3-Ureidoisobutyrate (R03055, EC 3.5.2.2). Catalysed by dihydropyrimidinase: PYD2.
Step 6: (R)-3-Ureidoisobutyrate <=> (R)-3-Amino-2-methylpropanoate. (R)-3-Ureidoisobutyrate + H2O <=> (R)-3-Amino-2-methylpropanoate + CO2 + Ammonia (R04666, EC 3.5.1.6). Catalysed by beta-ureidopropionase: 111282408.

[Glyoxylate cycle (module M00012, complete in this genome)]
Step 1: Acetyl-CoA + Oxaloacetate <=> Citrate. Reaction R00351 (111286249, 111291865), as in step 1 of module M00010.
Step 2: Citrate <=> cis-Aconitate. Reaction R01325 (111275671, 111281778, 111287281, 111289097, 111291741, 111317268, 111318192), as in step 2 of module M00010.
Step 3: cis-Aconitate <=> Isocitrate. Reaction R01900 (111275671, 111281778, 111287281, 111289097, 111291741, 111317268, 111318192), as in step 2 of module M00010.
Step 4: Isocitrate <=> Glyoxylate. Isocitrate <=> Succinate + Glyoxylate (R00479, EC 4.1.3.1). Catalysed by isocitrate/methylisocitrate lyase: 111317563.
Step 5: Acetyl-CoA + Glyoxylate <=> (S)-Malate. (S)-Malate + CoA <=> Acetyl-CoA + H2O + Glyoxylate (R00472, EC 2.3.3.9). Catalysed by malate synthase: MLS (111290419).
Step 6: (S)-Malate <=> Oxaloacetate. (S)-Malate + NAD+ <=> Oxaloacetate + NADH + H+ (R00342, EC 1.1.1.37). Catalysed by malate dehydrogenase: 111279212, 111292056, 111305891, 111306718; malate dehydrogenase: 111274989, 111283663, MDH (111289539), 111293205, 111301719, 111308638, 111312527.

[C4-dicarboxylic acid cycle, NAD - malic enzyme type (module M00171, complete in this genome)]
Step 1: Phosphoenolpyruvate <=> Oxaloacetate. Orthophosphate + Oxaloacetate <=> H2O + Phosphoenolpyruvate + CO2 (R00345, EC 4.1.1.31). Catalysed by phosphoenolpyruvate carboxylase: 111275904, 111282170, 111292011, 111298852, 111299714, PPC4 (111317769).
Step 2: Oxaloacetate <=> L-Aspartate. L-Aspartate + 2-Oxoglutarate <=> Oxaloacetate + L-Glutamate (R00355, EC 2.6.1.1). Catalysed by aspartate aminotransferase, chloroplastic: ASP5 (111286229), 111302861; aspartate aminotransferase, cytoplasmic: 111284590, 111299111, 111302930, 111302931, 111303202, 111309580; aspartate aminotransferase, mitochondrial: 111299691, 111307634.
Step 3: L-Aspartate <=> Oxaloacetate. Reaction R00355 (ASP5, 111302861, 111284590, 111299111, 111302930, 111302931, 111303202, 111309580, 111299691, 111307634), as in step 2 of module M00171.
Step 4: Oxaloacetate <=> (S)-Malate. Reaction R00342 (111279212, 111292056, 111305891, 111306718, 111274989, 111283663, MDH, 111293205, 111301719, 111308638, 111312527), as in step 6 of module M00012.
Step 5: (S)-Malate <=> Pyruvate. (S)-Malate + NAD+ <=> Pyruvate + CO2 + NADH + H+ (R00214, EC 1.1.1.39). Catalysed by malate dehydrogenase (decarboxylating): 111287834, 111294958, 111296010, NAD-ME2 (111304697), 111313837.
Step 6: Pyruvate <=> L-Alanine. L-Alanine + 2-Oxoglutarate <=> Pyruvate + L-Glutamate (R00258, EC 2.6.1.2). Catalysed by alanine transaminase: 111274747, 111281371, 111281372; glutamate--glyoxylate aminotransferase: 111287321, AOAT2.
Step 7: L-Alanine <=> Pyruvate. Reaction R00258 (111274747, 111281371, 111281372, 111287321, AOAT2), as in step 6 of module M00171.
Step 8: Pyruvate <=> Phosphoenolpyruvate. ATP + Pyruvate + Orthophosphate <=> AMP + Phosphoenolpyruvate + Diphosphate (R00206, EC 2.7.9.1). Catalysed by pyruvate, orthophosphate dikinase: 111279865, 111307157, 111307438.

[Pyrimidine deoxyribonucleotide biosynthesis, UDP => dTTP (module M00938, complete in this genome)]
Step 1: UDP <=> dUDP. Reaction R02018 (111292457, 111315727, RNR2A, 111293093, 111300488, 111315892), as in step 7 of module M00053.
Step 2: dUDP <=> dUTP. Reaction R02331 (111278924, 111288413, 111291334, 111291369, 111304546, 111307565, 111313731, 111317863), as in step 8 of module M00053.
Step 3: dUTP <=> dUMP. dUTP + H2O <=> dUMP + Diphosphate (R02100, EC 3.6.1.23). Catalysed by dUTP diphosphatase: 111312700, 111315362.
Step 4: dUMP <=> dTMP. dUMP + 5,10-Methylenetetrahydrofolate <=> Dihydrofolate + dTMP (R02101, EC 2.1.1.45). Catalysed by dihydrofolate reductase / thymidylate synthase: 111282035, 111296923.
Step 5: dTMP <=> dTDP. ATP + dTMP <=> ADP + dTDP (R02094, EC 2.7.4.9). Catalysed by dTMP kinase: 111305781, 111314649.
Step 6: dTDP <=> dTTP. ATP + dTDP <=> ADP + dTTP (R02093, EC 2.7.4.6). Catalysed by nucleoside-diphosphate kinase: 111278924, 111288413, 111291334, 111291369, 111304546, 111307565, 111313731, 111317863.

[Thiamine biosynthesis, plants, AIR (+ NAD+) => TMP/thiamine/TPP (module M00897, complete in this genome)]
Step 1: Glycine + NAD+ <=> ADP-5-ethyl-4-methylthiazole-2-carboxylate. NAD+ + Glycine + [Protein]-L-cysteine <=> ADP-5-ethyl-4-methylthiazole-2-carboxylate + Nicotinamide + [Protein]-dehydroalanine + 3 H2O (R10685, EC 2.4.2.60). Catalysed by cysteine-dependent adenosine diphosphate thiazole synthase: 111280819, 111301627, 111318798.
Step 2: ADP-5-ethyl-4-methylthiazole-2-carboxylate <=> 2-(2-Carboxy-4-methylthiazol-5-yl)ethyl phosphate. Reaction R10711. No gene is listed for this step.
Step 3: New starting compound: Aminoimidazole ribotide <=> 4-Amino-2-methyl-5-(phosphooxymethyl)pyrimidine. Aminoimidazole ribotide + S-Adenosyl-L-methionine <=> 4-Amino-2-methyl-5-(phosphooxymethyl)pyrimidine + 5'-Deoxyadenosine + L-Methionine + Formate + CO (R03472, EC 4.1.99.17). Catalysed by phosphomethylpyrimidine synthase: THIC (111284775).
Step 4: 4-Amino-2-methyl-5-(phosphooxymethyl)pyrimidine <=> 4-Amino-5-hydroxymethyl-2-methylpyrimidine diphosphate. ATP + 4-Amino-2-methyl-5-(phosphooxymethyl)pyrimidine <=> ADP + 4-Amino-5-hydroxymethyl-2-methylpyrimidine diphosphate (R04509, EC 2.7.4.7). Catalysed by hydroxymethylpyrimidine kinase / phosphomethylpyrimidine kinase / thiamine-phosphate diphosphorylase: 111308887.
Step 5: 4-Amino-5-hydroxymethyl-2-methylpyrimidine diphosphate + 2-(2-Carboxy-4-methylthiazol-5-yl)ethyl phosphate <=> Thiamin monophosphate. 4-Amino-5-hydroxymethyl-2-methylpyrimidine diphosphate + 2-(2-Carboxy-4-methylthiazol-5-yl)ethyl phosphate <=> Thiamin monophosphate + Diphosphate + CO2 (R10712, EC 2.5.1.3). Catalysed by hydroxymethylpyrimidine kinase / phosphomethylpyrimidine kinase / thiamine-phosphate diphosphorylase: 111308887.
Step 6: Thiamin monophosphate <=> Thiamine. Thiamin monophosphate + H2O <=> Thiamine + Orthophosphate (R02135, EC 3.1.3.100). Catalysed by ribosome biogenesis GTPase / thiamine phosphate phosphatase: EMB1688 (111282181); thiamine phosphate phosphatase / amino-HMP aminohydrolase: 111277109, 111295105, 111296649, 111305349, 111314349.
Step 7: Thiamine <=> Thiamin diphosphate. ATP + Thiamine <=> AMP + Thiamin diphosphate (R00619, EC 2.7.6.2). Catalysed by thiamine pyrophosphokinase: 111283438, 111283486, 111305085.

[Guanine ribonucleotide biosynthesis, IMP => GDP,GTP (module M00050, complete in this genome)]
Step 1: IMP <=> Xanthosine 5'-phosphate. IMP + NAD+ + H2O <=> Xanthosine 5'-phosphate + NADH + H+ (R01130, EC 1.1.1.205). Catalysed by IMP dehydrogenase: 111287170.
Step 2: Xanthosine 5'-phosphate <=> GMP. ATP + Xanthosine 5'-phosphate + Ammonia <=> AMP + Diphosphate + GMP (R01230, EC 6.3.5.2). Catalysed by GMP synthase (glutamine-hydrolysing): 111278132, 111306678. Alternatively: ATP + Xanthosine 5'-phosphate + L-Glutamine + H2O <=> AMP + Diphosphate + GMP + L-Glutamate (R01231, EC 6.3.5.2). Catalysed by GMP synthase (glutamine-hydrolysing): 111278132, 111306678.
Step 3: GMP <=> GDP. ATP + GMP <=> ADP + GDP (R00332, EC 2.7.4.8). Catalysed by guanylate kinase: 111294288, 111307898, AGK2 (111311526).
Step 4: GDP <=> GTP. ATP + GDP <=> ADP + GTP (R00330, EC 2.7.4.6). Catalysed by nucleoside-diphosphate kinase: 111278924, 111288413, 111291334, 111291369, 111304546, 111307565, 111313731, 111317863.

[Pyrimidine ribonucleotide biosynthesis, UMP => UDP/UTP,CDP/CTP (module M00052, complete in this genome)]
Step 1: UMP <=> UDP. ATP + UMP <=> ADP + UDP (R00158, EC 2.7.4.14, 2.7.4.22). Catalysed by uridylate kinase: 111292466, 111316807; UMP-CMP kinase: 111285910, 111293607, 111293739, 111297154, 111310070.
Step 2: UDP <=> UTP. ATP + UDP <=> ADP + UTP (R00156, EC 2.7.4.6). Catalysed by nucleoside-diphosphate kinase: 111278924, 111288413, 111291334, 111291369, 111304546, 111307565, 111313731, 111317863.
Step 3: UTP <=> CTP. ATP + UTP + Ammonia <=> ADP + Orthophosphate + CTP (R00571, EC 6.3.4.2). Catalysed by CTP synthase: 111276093, 111283444, 111298861, 111308497, 111314090. Alternatively: ATP + UTP + L-Glutamine + H2O <=> ADP + Orthophosphate + CTP + L-Glutamate (R00573, EC 6.3.4.2). Catalysed by CTP synthase: 111276093, 111283444, 111298861, 111308497, 111314090.
Step 4: CTP <=> CDP. ATP + CDP <=> ADP + CTP (R00570, EC 2.7.4.6). Catalysed by nucleoside-diphosphate kinase: 111278924, 111288413, 111291334, 111291369, 111304546, 111307565, 111313731, 111317863.

[Flavanone biosynthesis, phenylalanine => naringenin (module M00137, complete in this genome)]
Step 1: L-Phenylalanine <=> trans-Cinnamate. Reaction R00697 (111284826, 111286787, 111293967, 111295400, 111296231, 111296683, 111310322, 111311841), as in step 1 of module M00039.
Step 2: trans-Cinnamate <=> 4-Coumarate. Reaction R02253 (111285045, 111285451, 111301778, 111310044), as in step 2 of module M00039.
Step 3: 4-Coumarate <=> p-Coumaroyl-CoA. Reaction R01616 (111274763, 111277733, 111279044, 111280909, 111281047, 111284840, 111285230, 111286142, 111291061, 111294030, 111301477, 111303426, 111303525, 111315901, 111317475, ACOS5), as in step 4 of module M00039.
Step 4: p-Coumaroyl-CoA <=> Naringenin chalcone. p-Coumaroyl-CoA + 3 Malonyl-CoA <=> Naringenin chalcone + 4 CoA + 3 CO2 (R01613, EC 2.3.1.74). Catalysed by chalcone synthase: 111279241, 111287132, 111299476, 111307301, 111311501, 111315869.
Step 5: Naringenin chalcone <=> Naringenin. Naringenin <=> Naringenin chalcone (R02446, EC 5.5.1.6). Catalysed by chalcone isomerase: 111294608, 111309681, 111309827.

[Tyrosine degradation, tyrosine => homogentisate (module M00044, complete in this genome)]
Step 1: L-Tyrosine <=> 3-(4-Hydroxyphenyl)pyruvate. L-Tyrosine + 2-Oxoglutarate <=> 3-(4-Hydroxyphenyl)pyruvate + L-Glutamate (R00734, EC 2.6.1.1, 2.6.1.5, 2.6.1.9). Catalysed by aspartate aminotransferase, chloroplastic: ASP5, 111302861; tyrosine aminotransferase: TAT7, 111286878, 111290950, 111290961, 111290976, 111298478; histidinol-phosphate aminotransferase: 111276728; aspartate aminotransferase, cytoplasmic: 111284590, 111299111, 111302930, 111302931, 111303202, 111309580; aspartate aminotransferase, mitochondrial: 111299691, 111307634; bifunctional aspartate aminotransferase and glutamate/aspartate-prephenate aminotransferase: 111291853, 111316949.
Step 2: 3-(4-Hydroxyphenyl)pyruvate <=> Homogentisate. 3-(4-Hydroxyphenyl)pyruvate + Oxygen <=> Homogentisate + CO2 (R02521, EC 1.13.11.27). Catalysed by 4-hydroxyphenylpyruvate dioxygenase: 111283332.
Step 3: Homogentisate <=> 4-Maleylacetoacetate. Homogentisate + Oxygen <=> 4-Maleylacetoacetate (R02519, EC 1.13.11.5). Catalysed by homogentisate 1,2-dioxygenase: 111301703.
Step 4: 4-Maleylacetoacetate <=> 4-Fumarylacetoacetate (R03181, EC 5.2.1.2). Catalysed by maleylacetoacetate isomerase: 111275325, 111304626.
Step 5: 4-Fumarylacetoacetate <=> Acetoacetate + Fumarate. Acetoacetate + Fumarate <=> 4-Fumarylacetoacetate + H2O (R01364, EC 3.7.1.2). Catalysed by fumarylacetoacetase: 111274289, 111280348.

[NAD biosynthesis, aspartate => quinolinate => NAD (module M00115, complete in this genome)]
Step 1: L-Aspartate <=> Iminoaspartate. L-Aspartate + Oxygen <=> Iminoaspartate + Hydrogen peroxide (R00481, EC 1.4.3.16). Catalysed by L-aspartate oxidase: 111292104, 111316636.
Step 2: Iminoaspartate <=> Quinolinate. Quinolinate + 2 H2O + Orthophosphate <=> Iminoaspartate + Glycerone phosphate (R04292, EC 2.5.1.72). Catalysed by quinolinate synthase: QS (111289513).
Step 3: Quinolinate <=> Nicotinate D-ribonucleotide. Nicotinate D-ribonucleotide + Diphosphate + CO2 <=> Quinolinate + 5-Phospho-alpha-D-ribose 1-diphosphate (R03348, EC 2.4.2.19). Catalysed by nicotinate-nucleotide pyrophosphorylase (carboxylating): 111282141, 111282636.
Step 4: Nicotinate D-ribonucleotide <=> Deamino-NAD+. ATP + Nicotinate D-ribonucleotide <=> Diphosphate + Deamino-NAD+ (R03005, EC 2.7.7.1, 2.7.7.18). Catalysed by nicotinamide mononucleotide adenylyltransferase: 111275585, 111288175.
Step 5: Deamino-NAD+ <=> NAD+. ATP + Deamino-NAD+ + L-Glutamine + H2O <=> AMP + Diphosphate + NAD+ + L-Glutamate (R00257, EC 6.3.5.1). Catalysed by NAD+ synthase (glutamine-hydrolysing): 111279148.

[Coenzyme A biosynthesis, pantothenate => CoA (module M00120, complete in this genome)]
Step 1: Pantothenate <=> D-4'-Phosphopantothenate. ATP + Pantothenate <=> ADP + D-4'-Phosphopantothenate (R03018, EC 2.7.1.33). Catalysed by type II pantothenate kinase: 111287720, 111317874.
Step 2: D-4'-Phosphopantothenate <=> (R)-4'-Phosphopantothenoyl-L-cysteine. ATP + D-4'-Phosphopantothenate + L-Cysteine <=> AMP + Diphosphate + (R)-4'-Phosphopantothenoyl-L-cysteine (R04230, EC 6.3.2.51). Catalysed by phosphopantothenate---cysteine ligase (ATP): 111299830, 111311261, 111315600.
Step 3: (R)-4'-Phosphopantothenoyl-L-cysteine <=> Pantetheine 4'-phosphate. (R)-4'-Phosphopantothenoyl-L-cysteine <=> Pantetheine 4'-phosphate + CO2 (R03269, EC 4.1.1.36). Catalysed by phosphopantothenoylcysteine decarboxylase: 111311289, 111315355.
Step 4: Pantetheine 4'-phosphate <=> Dephospho-CoA. ATP + Pantetheine 4'-phosphate <=> Diphosphate + Dephospho-CoA (R03035, EC 2.7.7.3). Catalysed by pantetheine-phosphate adenylyltransferase: 111316470, 111317188.
Step 5: Dephospho-CoA <=> CoA. ATP + Dephospho-CoA <=> ADP + CoA (R00130, EC 2.7.1.24). Catalysed by dephospho-CoA kinase: 111314145.

[Biotin biosynthesis, pimeloyl-ACP/CoA => biotin (module M00123, complete in this genome)]
Step 1: Pimeloyl-[acyl-carrier protein] <=> 8-Amino-7-oxononanoate. Pimeloyl-[acyl-carrier protein] + L-Alanine <=> 8-Amino-7-oxononanoate + Acyl-carrier protein + CO2 (R10124, EC 2.3.1.47). Catalysed by 8-amino-7-oxononanoate synthase: 111290504, BIOF (111314505).
Step 2: New starting compound: Pimeloyl-CoA <=> 8-Amino-7-oxononanoate. Pimeloyl-CoA + L-Alanine <=> 8-Amino-7-oxononanoate + CoA + CO2 (R03210, EC 2.3.1.47). Catalysed by 8-amino-7-oxononanoate synthase: 111290504, BIOF.
